AGORA2 Mycobacterium abscessus M115: Terpenoid backbone biosynthesis
Organism: Mycobacterium abscessus M115
15 reactions and 9 genes.
Reactions are grouped by the subsystem they have in other AGORA2 strains.

1. 1-deoxy-D-xylulose 5-phosphate synthase (DXPS), EC 4.1.3.37
   Glyceraldehyde 3-phosphate + H+ + Pyruvate → CO2 + 1-deoxy-D-xylulose 5-phosphate  (cytoplasm)
   Genes: 1162287.3.1826.peg
   MetaNetX MNXR55306

2. 1-deoxy-D-xylulose reductoisomerase, reversible (DXPRIr), EC 1.1.1.267
   1-deoxy-D-xylulose 5-phosphate + H+ + NADPH ⇌ 2-C-methyl-D-erythritol 4-phosphate + NADP+  (cytoplasm)
   Genes: UUM_RS0108235 or UUM_RS0113815
   MetaNetX MNXR1818

3. 2-C-methyl-D-erythritol 4-phosphate cytidylyltransferase (MEPCT), EC 2.7.7.60
   2-C-methyl-D-erythritol 4-phosphate + CTP + H+ → 4-(cytidine 5-diphospho)-2-C-methyl-D-erythritol + Diphosphate  (cytoplasm)
   Genes: UUM_RS0123640
   MetaNetX MNXR69431

4. 4-(cytidine 5-diphospho)-2-C-methyl-D-erythritol kinase (CDPMEK), EC 2.7.1.148
   4-(cytidine 5-diphospho)-2-C-methyl-D-erythritol + ATP → 2-phospho-4-(cytidine 5-diphospho)-2-C-methyl-D-erythritol + ADP + H+  (cytoplasm)
   Genes: UUM_RS0121210
   MetaNetX MNXR1102

5. 2-C-methyl-D-erythritol 2,4-cyclodiphosphate synthase (MECDPS), EC 4.6.1.12
   2-phospho-4-(cytidine 5-diphospho)-2-C-methyl-D-erythritol → 2-C-methyl-D-erythritol 2,4-cyclodiphosphate + CMP  (cytoplasm)
   Genes: UUM_RS0123635
   MetaNetX MNXR3474

6. 2C-methyl-D-erythritol 2,4 cyclodiphosphate dehydratase (MECDPDH2), EC 1.17.7.1
   2-C-methyl-D-erythritol 2,4-cyclodiphosphate + NADH → 1-hydroxy-2-methyl-2-(E)-butenyl 4-diphosphate + H2O + NAD+  (cytoplasm)
   Genes: UUM_RS0108245
   MetaNetX MNXR55700

7. 1-hydroxy-2-methyl-2-(E)-butenyl 4-diphosphate reductase (dmpp) (DMPPS), EC 1.17.1.2
   1-hydroxy-2-methyl-2-(E)-butenyl 4-diphosphate + H+ + NADH → Dimethylallyl diphosphate + H2O + NAD+  (cytoplasm)
   Genes: UUM_RS0120605
   MetaNetX MNXR68731

8. 4-hydroxy-3-methylbut-2-enyl diphosphate reductase (NADP), reversible (DMPPS2r), EC 1.17.1.2
   1-hydroxy-2-methyl-2-(E)-butenyl 4-diphosphate + H+ + NADPH ⇌ Dimethylallyl diphosphate + H2O + NADP+  (cytoplasm)
   Genes: UUM_RS0120605
   MetaNetX MNXR71767

9. 1-hydroxy-2-methyl-2-(E)-butenyl 4-diphosphate reductase (ipdp) (IPDPS), EC 1.17.1.2
   1-hydroxy-2-methyl-2-(E)-butenyl 4-diphosphate + H+ + NADH → H2O + Isopentenyl diphosphate + NAD+  (cytoplasm)
   Genes: UUM_RS0120605
   MetaNetX MNXR55660

10. geranylgeranyltranstransferase (GGTT), EC 2.5.1.81
   2-trans,6-trans,10-trans-geranylgeranyl diphosphate(3-) + Isopentenyl diphosphate → all-trans-Pentaprenyl diphosphate + Diphosphate  (cytoplasm)
   Genes: UUM_RS0103620
   MetaNetX MNXR71442

11. trans-pentaprenyltranstransferase (PPTT), EC 2.5.1.90
   Isopentenyl diphosphate + all-trans-Pentaprenyl diphosphate → all-trans-Hexaprenyl diphosphate + Diphosphate  (cytoplasm)
   Genes: UUM_RS0103620
   MetaNetX MNXR74519

12. trans-hexaprenyltranstransferase (HEXTT), EC 2.5.1.30
   all-trans-Hexaprenyl diphosphate + Isopentenyl diphosphate → all-trans-Heptaprenyl diphosphate + Diphosphate  (cytoplasm)
   Genes: UUM_RS0103620
   MetaNetX MNXR69238

13. all-trans-Heptaprenyltransferase (HETT), EC 2.5.1.90
   all-trans-Heptaprenyl diphosphate + Isopentenyl diphosphate → all-trans-Octaprenyl diphosphate + Diphosphate  (cytoplasm)
   Genes: UUM_RS0103620
   MetaNetX MNXR74518

14. All-trans-Octaprenyltransferase (OCTT)
   Isopentenyl diphosphate + all-trans-Octaprenyl diphosphate → all-trans-Nonaprenyl diphosphate; solanesyl diphosphate + Diphosphate  (cytoplasm)
   Genes: UUM_RS0103620
   MetaNetX MNXR75035

15. isopentenyl-diphosphateNAD(P)+ oxidoreductase (IPDPS2), EC 1.17.1.2
   1-hydroxy-2-methyl-2-(E)-butenyl 4-diphosphate + H+ + NADPH → H2O + Isopentenyl diphosphate + NADP+  (cytoplasm)
   Genes: UUM_RS0120605
   MetaNetX MNXR57060